Bacterial secretion system - Pseudomonas fluorescens Pf0-1
KEGG pathway pfo03070
Organism: Pseudomonas fluorescens Pf0-1 (Prokaryotes > Bacteria > other Gammaproteobacteria > Pseudomonas)
The steps and any description are KEGG's general ones. This genome's genes are matched to them by orthology.
Class: Environmental Information Processing > Membrane transport

Gram-negative bacteria secrete a wide range of proteins whose functions include biogenesis of organelles, such as pilli and flagella, nutrient acquisition, virulence, and efflux of drugs and other toxins. Six distinct secretion systems have been shown to mediate protein export through the inner and outer membranes of Gram-negative bacteria. These pathways are highly conserved throughout the Gram-negative bacterial species. In Gram-positive bacteria, secreted proteins are commonly translocated across the single membrane by the Sec pathway or the two-arginine (Tat) pathway.

## Genes
Pfl01_0491: putative outer membrane protein [K12340]
gspD (Pfl01_3175): general secretion pathway protein D [K02453]
Pfl01_1987: putative general secretion pathway protein D [K02453]
gspC (Pfl01_3194): putative type II secretion system membrane protein gspC [K02452]
Pfl01_1972: putative general secretion pathway protein F [K02455]
gspF (Pfl01_3173): general secretion pathway protein F [K02455]
gspG (Pfl01_3179): putative type II general secretion pathway protein G precursor [K02456]
Pfl01_1973: putative export protein G for general secretion pathway (GSP) [K02456]
Pfl01_1988: putative general secretion pathway protein G [K02456]
Pfl01_1989: putative general secretion pathway protein G [K02456]
gspH (Pfl01_3195): putative general secretory pathway protein H [K02457]
gspI (Pfl01_3180): general secretion pathway protein I [K02458]
gspJ (Pfl01_3196): putative type II general secretion pathway protein J [K02459]
gspK (Pfl01_3178): general secretory pathway protein K [K02460]
gspL (Pfl01_3177): Putative general secretion pathway protein L [K02461]
gspM (Pfl01_3176): putative general secretory pathway protein M [K02462]
Pfl01_1982: putative type II secretion system protein [K02454; EC 7.4.2.8]
Pfl01_5424: putative general secretion pathway protein E [K02454; EC 7.4.2.8]
gspE (Pfl01_3174): general secretion pathway protein E [K02454; EC 7.4.2.8]
secD (Pfl01_4619): preprotein translocase [K03072]
secF (Pfl01_4618): protein-export membrane protein SecF [K03074]
secE (Pfl01_5092): preprotein translocase SecE subunit [K03073]
secG (Pfl01_0776): general secretory pathway, protein-export membrane protein [K03075]
secY (Pfl01_5059): preprotein translocase SecY subunit [K03076]
yajC (Pfl01_4620): putative membrane protein [K03210]
Pfl01_5743: putative inner membrane protein [K03217]
secA (Pfl01_4428): preprotein translocase, ATPase secretion component (General Secretory Pathway) SecA [K03070; EC 7.4.2.8]
ftsY (Pfl01_5337): cell division protein [K03110]
secB (Pfl01_0336): protein-export protein SecB [K03071]
Pfl01_1018: signal recognition particle protein [K03106; EC 3.6.5.4]
tatA (Pfl01_0382): putative Sec-independent protein translocase protein, TatA [K03116]
tatB (Pfl01_0381): Sec-independent protein translocase protein, TatB [K03117]
tatC (Pfl01_0380): Sec-independent protein translocase protein, TAT system, TatC [K03118]
shlB (Pfl01_3792): putative exported hemolysin activator [K11017]
Pfl01_3791: hemolysin [K11016]
Pfl01_2329: Rhs element Vgr protein [K11904]
Pfl01_5574: putative Rhs element VgrG protein [K11904]
Pfl01_2044: Rhs element Vgr protein [K11904]
Pfl01_0454: conserved hypothetical protein [K11904]
Pfl01_0153: putative VgrG protein [K11904]
Pfl01_5597: putative Rhs element Vgr protein [K11904]
Pfl01_3415: conserved hypothetical protein [K11904]
Pfl01_0628: conserved hypothetical protein [K11904]
Pfl01_2631: putative VgrG protein [K11904]
Pfl01_3678: Rhs element Vgr protein [K11904]
Pfl01_3408: conserved hypothetical protein [K11903]
hcpA (Pfl01_2045): putative secreted protein Hcp [K11903]
Pfl01_2328: conserved hypothetical protein [K11903]
Pfl01_5580: putative lipoprotein [K11906]
Pfl01_3402: putative exported protein [K11891]
Pfl01_5577: putative membrane protein [K11891]
Pfl01_3403: conserved hypothetical protein [K11892]
Pfl01_5578: putative outer membrane protein [K11892]
Pfl01_3412: chaperone [K11907]
Pfl01_5584: putative Clp-type ATPase chaperone protein [K11907]
Pfl01_5576: putative protein phosphatase [K11915; EC 3.1.3.16]
